Pathway: Phosphotransferase system (PTS) - Arthrobacter sp. 24S4-2
KEGG pathway artz02060
Organism: Arthrobacter sp. 24S4-2 (Prokaryotes > Bacteria > Actinomycetota > Arthrobacter)
Derived from the reference map by orthology, which does not show that the pathway is active here.
Only part of this genome's gene assignments is listed here.
Class: Environmental Information Processing > Membrane transport

The phosphoenolpyruvate (PEP)-dependent phosphotransferase system (PTS) is a major mechanism used by bacteria for uptake of carbohydrates, particularly hexoses, hexitols, and disaccharides, where the source of energy is from PEP. The PTS consists of two general components, enzyme I (EI) and histidine phosphocarrier protein (HPr), and of membrane-bound sugar specific permeases (enzymes II). Each enzyme II (EII) complex consists of one or two hydrophobic integral membrane domains (domains C and D) and two hydrophilic domains (domains A and B). EII complexes may exist as distinct proteins or as a single multidomain protein. The PTS catalyzes the uptake of carbohydrates and their conversion into their respective phosphoesters during transport. There are four successive phosphoryl transfers in the PTS. Initial autophosphorylation of EI, using PEP as a substrate, is followed by transfer of the phosphoryl group from EI to HPr. EIIA catalyzes the self-phosphoryl transfer from HPr after which the phosphoryl group is transferred to histidine or cysteine residues of EIIB. The sugar is transported through the membrane-bound EIIC and is phosphorylated by the appropriate sugar-specific EIIB.

## Genes
* ptsP (FCN77_24980): phosphoenolpyruvate-protein phosphotransferase (PTS system enzyme I) [K08483; EC 2.7.3.9]
